# Pinene, camphor and geraniol degradation - Mycobacterium tuberculosis RGTB327
KEGG pathway mtg00907
Organism: Mycobacterium tuberculosis RGTB327 (Prokaryotes > Bacteria > Actinomycetota > Mycobacterium)
Derived from the reference map by orthology, which does not show that the pathway is active here.
Class: Metabolism > Metabolism of terpenoids and polyketides

## Reactions
* 7-Methyl-3-oxo-6-octenoyl-CoA => 5-Methylhex-4-enoyl-CoA. 7-Methyl-3-oxo-6-octenoyl-CoA + CoA <=> 5-Methylhex-4-enoyl-CoA + Acetyl-CoA (R08091, EC 2.3.1.16). Catalysed by acetyl-CoA acyltransferase: MRGA327_17095, MRGA327_21905, MRGA327_21960.
* (2E)-5-Methylhexa-2,4-dienoyl-CoA => 3-Hydroxy-5-methylhex-4-enoyl-CoA. (2E)-5-Methylhexa-2,4-dienoyl-CoA + H2O <=> 3-Hydroxy-5-methylhex-4-enoyl-CoA (R08093, EC 4.2.1.17). Catalysed by enoyl-CoA hydratase: MRGA327_06690, MRGA327_09220, MRGA327_15330, MRGA327_18670; 3-hydroxyacyl-CoA dehydrogenase / enoyl-CoA hydratase / 3-hydroxybutyryl-CoA epimerase: MRGA327_05395.
* 3-Hydroxy-5-methylhex-4-enoyl-CoA => 5-Methyl-3-oxo-4-hexenoyl-CoA. 3-Hydroxy-5-methylhex-4-enoyl-CoA + NAD+ <=> 5-Methyl-3-oxo-4-hexenoyl-CoA + NADH + H+ (R08094, EC 1.1.1.35). Catalysed by 3-hydroxyacyl-CoA dehydrogenase / enoyl-CoA hydratase / 3-hydroxybutyryl-CoA epimerase: MRGA327_05395.
* 5-Methyl-3-oxo-4-hexenoyl-CoA => 3-Methylcrotonyl-CoA. 5-Methyl-3-oxo-4-hexenoyl-CoA + CoA <=> 3-Methylcrotonyl-CoA + Acetyl-CoA (R08095, EC 2.3.1.16). Catalysed by acetyl-CoA acyltransferase: MRGA327_17095, MRGA327_21905, MRGA327_21960.
* cis-2-Methyl-5-isopropylhexa-2,5-dienoyl-CoA => 3-Hydroxy-2,6-dimethyl-5-methylene-heptanoyl-CoA. cis-2-Methyl-5-isopropylhexa-2,5-dienoyl-CoA + H2O <=> 3-Hydroxy-2,6-dimethyl-5-methylene-heptanoyl-CoA (R06411, EC 4.2.1.17). Catalysed by enoyl-CoA hydratase: MRGA327_06690, MRGA327_09220, MRGA327_15330, MRGA327_18670; 3-hydroxyacyl-CoA dehydrogenase / enoyl-CoA hydratase / 3-hydroxybutyryl-CoA epimerase: MRGA327_05395.
* trans-2-Methyl-5-isopropylhexa-2,5-dienoyl-CoA => 3-Hydroxy-2,6-dimethyl-5-methylene-heptanoyl-CoA. trans-2-Methyl-5-isopropylhexa-2,5-dienoyl-CoA + H2O <=> 3-Hydroxy-2,6-dimethyl-5-methylene-heptanoyl-CoA (R06412, EC 4.2.1.17). Catalysed by enoyl-CoA hydratase: MRGA327_06690, MRGA327_09220, MRGA327_15330, MRGA327_18670; 3-hydroxyacyl-CoA dehydrogenase / enoyl-CoA hydratase / 3-hydroxybutyryl-CoA epimerase: MRGA327_05395.
